One subsystem of EMBL GEMs Rubrobacter aplysinae RV113, a genome-scale metabolic model of Rubrobacter aplysinae RV113: 4 reactions and 2 genes.
The model file names no subsystems; reactions are grouped by the subsystem or pathway that their identifiers have in BiGG, VMH, KEGG or MetaCyc, so a group may be only a fragment of its pathway.

- H2O + NMN → Phosphate + N Ribosylnicotinamide C11H15N2O5 in the cytosol. Nicotinamide ribonucleotide phosphohydrolase (EC 3.1.3.5), encoded by WP_047865574.1.
- Phosphate + N Ribosylnicotinamide C11H15N2O5 ⇌ H+ + Nicotinamide + Alpha-D-Ribose 1-phosphate in the cytosol. Purine nucleoside phosphorylase (EC 2.4.2.1), encoded by WP_047864545.1.
- ATP + Nicotinate D-ribonucleoside → ADP + H+ + Nicotinate D-ribonucleotide in the cytosol. Nicotinate D-ribonucleotide synthase (ATP) (EC 2.7.1.173), encoded by WP_047865574.1.
- H2O + Nicotinate D-ribonucleotide → Phosphate + Nicotinate D-ribonucleoside in the cytosol. 5'-nucleotidase (EC 3.1.3.5), no gene assigned.

Subsystem: NAD Metabolism